KBase model GCF_000055785.1: Pentose phosphate pathway
Organism: Chromohalobacter israelensis DSM 3043
15 reactions and 16 genes.
The model file names no subsystems; reactions are grouped by the subsystem or pathway that their identifiers have in BiGG, VMH, KEGG or MetaCyc, so a group may be only a fragment of its pathway.

- deoxyribose-1-phosphate <-> deoxyribose-5-phosphate in the cytosol. 2-Deoxy-D-ribose 1-phosphate 1,5-phosphomutase (EC 5.4.2.7), encoded by CSAL_RS04220.
- deoxyribose-5-phosphate <-> Acetaldehyde + Glyceraldehyde3-phosphate in the cytosol. 2-deoxy-D-ribose-5-phosphate acetaldehyde-lyase (D-glyceraldehyde-3-phosphate-forming) (EC 4.1.2.4), encoded by deoC [CSAL_RS04230].
- 2-Keto-3-deoxy-6-phosphogluconate <-> Pyruvate + Glyceraldehyde3-phosphate in the cytosol. 2-dehydro-3-deoxy-D-gluconate-6-phosphate D-glyceraldehyde-3-phosphate-lyase (EC 4.1.2.-, 4.1.2.14), encoded by CSAL_RS13865.
- Glyceraldehyde3-phosphate + Sedoheptulose7-phosphate <-> D-fructose-6-phosphate + D-Erythrose4-phosphate in the cytosol. sedoheptulose-7-phosphate:D-glyceraldehyde-3-phosphate glyceronetransferase (EC 2.2.1.2), encoded by tal [CSAL_RS03340] and tal [CSAL_RS01775].
- Glyceraldehyde3-phosphate + Sedoheptulose7-phosphate <-> ribose-5-phosphate + D-Xylulose5-phosphate in the cytosol. Sedoheptulose-7-phosphate:D-glyceraldehyde-3-phosphate glycolaldehyde transferase (EC 2.2.1.1), encoded by tkt [CSAL_RS01770] and tkt [CSAL_RS01925].
- ribose-5-phosphate <-> D-Ribulose5-phosphate in the cytosol. D-ribose-5-phosphate aldose-ketose-isomerase (EC 5.3.1.6), encoded by rpiA [CSAL_RS00105] or (rpiB [CSAL_RS03870] and CSAL_RS01790).
- D-Ribulose5-phosphate <-> D-Xylulose5-phosphate in the cytosol. D-Ribulose-5-phosphate 3-epimerase (EC 5.1.3.1), encoded by rpe [CSAL_RS11840].
- ATP + ribose-5-phosphate <-> AMP + H+ + PRPP in the cytosol. ATP:D-ribose-5-phosphate diphosphotransferase (EC 2.7.6.1), encoded by CSAL_RS07760.
- Ribose 1-phosphate <-> ribose-5-phosphate in the cytosol. D-Ribose 1,5-phosphomutase (EC 5.4.2.2, 5.4.2.7), encoded by CSAL_RS04220.
- NADP + beta-D-Glucose 6-phosphate <-> NADPH + H+ + 6-phospho-D-glucono-1-5-lactone in the cytosol. beta-D-Glucose-6-phosphate:NADP+ 1-oxoreductase (EC 1.1.1.49), encoded by zwf [CSAL_RS13875].
- H2O + 6-phospho-D-glucono-1-5-lactone -> H+ + 6-Phospho-D-gluconate in the cytosol. 6-Phospho-D-glucono-1,5-lactone lactonohydrolase (EC 3.1.1.31), encoded by pgl [CSAL_RS13870].
- 6-Phospho-D-gluconate -> H2O + 2-Keto-3-deoxy-6-phosphogluconate in the cytosol. 6-Phospho-D-gluconate hydro-lyase(2-dehydro-3-deoxy-6-phospho-D-gluconate-forming) (EC 4.2.1.12), encoded by edd [CSAL_RS04810].
- NADP + 6-Phospho-D-gluconate -> NADPH + CO2 + D-Ribulose5-phosphate in the cytosol. 6-Phospho-D-gluconate:NADP+ 2-oxidoreductase (decarboxylating) (EC 1.1.1.351, 1.1.1.44), encoded by gnd [CSAL_RS03450].
- ATP + GLCN <-> ADP + H+ + 6-Phospho-D-gluconate in the cytosol. ATP:D-Gluconate 6-phosphotransferase (EC 2.7.1.12), encoded by CSAL_RS04760.
- H2O + Gluconolactone -> H+ + GLCN in the cytosol. D-Glucono-1,5-lactone lactonohydrolase (EC 3.1.1.17), encoded by CSAL_RS14070.